936548.0 (lanl/friendlyNets): Purine metabolism
Organism: Actinomyces sp. ICM47
60 reactions and 41 genes.
The model file names no subsystems; reactions are grouped by the subsystem or pathway that their identifiers have in BiGG, VMH, KEGG or MetaCyc, so a group may be only a fragment of its pathway.

1. XTP pyrophosphohydrolase (rxn01962_c0), EC 3.6.1.-, 3.6.1.19, 3.6.1.66
   XTP + H2O → XMP + PPi + 2 H+  (cytosol)
   Genes: EJG15603.1

2. Xanthosine-5'-phosphate:L-glutamine amido-ligase (AMP-forming) (rxn00917_c0), EC 6.3.5.2
   H2O + ATP + L-Glutamine + XMP → PPi + AMP + L-Glutamate + 3 H+ + GMP  (cytosol)
   Genes: EJG14871.1 or EJG14871.1

3. Guanosine 5'-monophosphate phosphohydrolase (rxn00913_c0), EC 3.1.3.5
   GMP + H2O → Guanosine + Phosphate  (cytosol)
   Genes: EJG14716.1 or EJG15971.1 or EJG14720.1 or EJG14146.1

4. guanosine:phosphate alpha-D-ribosyltransferase (rxn01548_c0), EC 2.4.2.1, 2.4.2.15
   Phosphate + Guanosine ⇌ Guanine + Ribose 1-phosphate  (cytosol)
   Genes: EJG16024.1 or EJG14728.1

5. GMP:diphosphate 5-phospho-alpha-D-ribosyltransferase (rxn00915_c0), EC 2.4.2.22, 2.4.2.7, 2.4.2.8
   PRPP + Guanine → PPi + H+ + GMP  (cytosol)
   Genes: EJG15138.1 or EJG14930.1

6. ATP:GMP phosphotransferase (rxn00239_c0), EC 2.7.4.8
   ATP + H+ + GMP ⇌ ADP + GDP  (cytosol)
   Genes: EJG15198.1

7. Deoxyguanosine:orthophosphate ribosyltransferase (rxn01446_c0), EC 2.4.2.1, 2.4.2.4
   Phosphate + Deoxyguanosine ⇌ Guanine + deoxyribose-1-phosphate  (cytosol)
   Genes: EJG16024.1 or EJG14728.1

8. Deoxyadenosine:orthophosphate ribosyltransferase (rxn01859_c0), EC 2.4.2.1
   Deoxyadenosine + Phosphate ⇌ Adenine + deoxyribose-1-phosphate  (cytosol)
   Genes: EJG16024.1 or EJG14728.1

9. AMP:diphosphate phospho-D-ribosyltransferase (rxn00139_c0), EC 2.4.2.7, 2.4.2.8
   PRPP + Adenine → PPi + AMP + H+  (cytosol)
   Genes: EJG15680.1

10. Adenosine:phosphate alpha-D-ribosyltransferase (rxn01138_c0), EC 2.4.2.1
   Phosphate + Adenosine ⇌ Adenine + Ribose 1-phosphate  (cytosol)
   Genes: EJG16024.1 or EJG14728.1

11. inosine:phosphate alpha-D-ribosyltransferase (rxn01358_c0), EC 2.4.2.1, 2.4.2.15
   Phosphate + Inosine ⇌ Ribose 1-phosphate + HYXN  (cytosol)
   Genes: EJG16024.1 or EJG14728.1

12. IMP:diphosphate phospho-D-ribosyltransferase (rxn00836_c0), EC 2.4.2.8
   PRPP + HYXN → IMP + PPi + H+  (cytosol)
   Genes: EJG15138.1

13. IMP:L-aspartate ligase (GDP-forming) (rxn00838_c0), EC 6.3.4.4
   GTP + L-Aspartate + IMP → Phosphate + GDP + 2 H+ + Adenylosuccinate  (cytosol)
   Genes: EJG15587.1

14. N6-(1,2-dicarboxyethyl)AMP AMP-lyase (fumarate-forming) (rxn00800_c0), EC 4.3.2.2
   Adenylosuccinate ⇌ Fumarate + AMP  (cytosol)
   Genes: EJG15830.1 or EJG15830.1

15. 1-(5'-Phosphoribosyl)-5-amino-4-(N-succinocarboxamide)-imidazole AMP-lyase (rxn03136_c0), EC 4.3.2.2
   SAICAR ⇌ H+ + Fumarate + AICAR  (cytosol)
   Genes: EJG15830.1

16. 1-(5'-Phosphoribosyl)-5-amino-4-imidazolecarboxamide:pyrophosphate phosphoribosyltransferase (rxn03039_c0), EC 2.4.2.7
   AICAR + PPi + H+ ⇌ 5-Amino-4-imidazolecarboxyamide + PRPP  (cytosol)
   Genes: EJG15680.1

17. 5-phosphoribosylamine:diphosphate phospho-alpha-D-ribosyltransferase (glutamate-amidating) (rxn00790_c0), EC 2.4.2.14
   H2O + L-Glutamine + PRPP → 5-Phosphoribosylamine + PPi + L-Glutamate + H+  (cytosol)
   Genes: EJG14703.1

18. 5-Phospho-D-ribosylamine:glycine ligase (ADP-forming) (rxn02895_c0), EC 6.3.4.13
   ATP + Glycine + 5-Phosphoribosylamine → GAR + ADP + Phosphate + H+  (cytosol)
   Genes: EJG16042.1

19. XMP:pyrophosphate phosphoribosyltransferase (rxn01544_c0), EC 2.4.2.22, 2.4.2.8
   PRPP + XAN → PPi + H+ + XMP  (cytosol)
   Genes: EJG14930.1

20. Xanthosine 5'-phosphate phosphohydrolase (rxn01961_c0), EC 3.1.3.5
   H2O + XMP → Xanthosine + Phosphate  (cytosol)
   Genes: EJG14146.1 or EJG14716.1 or EJG15971.1 or EJG14720.1

21. Xanthosine:orthophosphate ribosyltransferase (rxn01649_c0), EC 2.4.2.-, 2.4.2.1
   Phosphate + Xanthosine ⇌ XAN + Ribose 1-phosphate  (cytosol)
   Genes: EJG16024.1 or EJG14728.1

22. IMP:NAD+ oxidoreductase (rxn00834_c0), EC 1.1.1.205
   H2O + NAD + IMP ⇌ NADH + H+ + XMP  (cytosol)
   Genes: EJG15753.1 or EJG14733.1

23. 10-Formyltetrahydrofolate:5'-phosphoribosyl-5-amino-4-imidazolecarboxamide formyltransferase (rxn03137_c0), EC 2.1.2.3
   10-Formyltetrahydrofolate + AICAR ⇌ Tetrahydrofolate + FAICAR  (cytosol)
   Genes: EJG15394.1

24. IMP 1,2-hydrolase (decyclizing) (rxn00832_c0), EC 2.1.2.3, 3.5.4.10
   H2O + IMP ⇌ FAICAR  (cytosol)
   Genes: EJG15394.1

25. Inosine 5'-monophosphate phosphohydrolase (rxn00831_c0), EC 3.1.3.5, 3.1.3.99
   H2O + IMP → Phosphate + Inosine  (cytosol)
   Genes: EJG14716.1 or EJG15971.1 or EJG14720.1 or EJG14146.1

26. Deoxyinosine:orthophosphate ribosyltransferase (rxn01985_c0), EC 2.4.2.1, 2.4.2.4
   Deoxyinosine + Phosphate ⇌ HYXN + deoxyribose-1-phosphate  (cytosol)
   Genes: EJG16024.1 or EJG14728.1

27. guanosine-3',5'-bis(diphosphate) 3'-diphosphohydrolase (rxn00242_c0), EC 3.1.7.2
   Guanosine 3',5'-bis(diphosphate) + H2O → GDP + PPi  (cytosol)
   Genes: EJG15703.1

28. ATP:AMP phosphotransferase (rxn00097_c0), EC 2.7.4.3
   ATP + AMP + H+ ⇌ 2 ADP  (cytosol)
   Genes: EJG14284.1

29. 2'-Deoxyguanosine 5'-monophosphate phosphohydrolase (rxn01445_c0), EC 3.1.3.5
   dGMP + H2O → Deoxyguanosine + Phosphate  (cytosol)
   Genes: EJG14146.1 or EJG14716.1 or EJG15971.1 or EJG14720.1

30. 2'-Deoxyguanosine 5'-triphosphate:oxydized-thioredoxin 2'-oxidoreductase (rxn05234_c0), EC 1.17.4.2
   GTP + trdrd → H2O + dGTP + trdox  (cytosol)
   Genes: EJG15770.1

31. dGTP:pyruvate 2-O-phosphotransferase (rxn01354_c0), EC 2.7.1.40
   dGTP + Pyruvate ⇌ dGDP + Phosphoenolpyruvate + H+  (cytosol)
   Genes: EJG14949.1

32. dATP:pyruvate 2-O-phosphotransferase (rxn00840_c0), EC 2.7.1.40
   Pyruvate + dATP ⇌ Phosphoenolpyruvate + H+ + dADP  (cytosol)
   Genes: EJG14949.1

33. ATP:dAMP phosphotransferase (rxn01127_c0), EC 2.7.4.11, 2.7.4.3
   dAMP + ATP + H+ ⇌ ADP + dADP  (cytosol)
   Genes: EJG14284.1

34. ATP:dADP phosphotransferase (rxn00839_c0), EC 2.7.4.6
   ATP + dADP ⇌ ADP + dATP  (cytosol)
   Genes: EJG14849.1

35. ATP:(d)GMP phosphotransferase (rxn01509_c0), EC 2.7.4.12, 2.7.4.8
   ATP + H+ + dGMP ⇌ ADP + dGDP  (cytosol)
   Genes: EJG15198.1

36. ATP:dGDP phosphotransferase (rxn01353_c0), EC 2.7.4.6
   ATP + dGDP ⇌ ADP + dGTP  (cytosol)
   Genes: EJG14849.1

37. ATP:GDP phosphotransferase (rxn00237_c0), EC 2.7.4.6
   ATP + GDP ⇌ ADP + GTP  (cytosol)
   Genes: EJG14849.1

38. Adenosine 5'-monophosphate phosphohydrolase (rxn00132_c0), EC 3.1.3.5
   H2O + AMP → Adenosine + Phosphate  (cytosol)
   Genes: EJG14716.1 or EJG15971.1 or EJG14720.1

39. Adenosine aminohydrolase (rxn01137_c0), EC 3.5.4.4
   H2O + H+ + Adenosine → NH3 + Inosine  (cytosol)
   Genes: EJG14620.1

40. P1,P4-bis(5'-adenosyl)-tetraphosphate adenylohydrolase (rxn00133_c0), EC 3.6.1.17, 3.6.1.61
   AppppA + H2O ⇌ ATP + AMP + H+  (cytosol)
   Genes: EJG15333.1

41. ATP:IDP phosphotransferase (rxn00515_c0), EC 2.7.4.6
   IDP + ATP ⇌ ADP + ITP  (cytosol)
   Genes: EJG14849.1

42. Inosine 5'-triphosphate pyrophosphohydrolase (rxn00514_c0), EC 3.6.1.-, 3.6.1.19, 3.6.1.8
   ITP + H2O → PPi + 2 H+ + IMP  (cytosol)
   Genes: EJG15603.1

43. ADPribose ribophosphohydrolase (rxn00775_c0), EC 3.6.1.-, 3.6.1.13, 3.6.1.21
   ADPribose + H2O → AMP + 2 H+ + ribose-5-phosphate  (cytosol)
   Genes: EJG14333.1

44. 2'-Deoxyadenosine 5'-diphosphate:oxidized-thioredoxin 2'-oxidoreductase (rxn05231_c0), EC 1.17.4.1
   ADP + trdrd → H2O + dADP + trdox  (cytosol)
   Genes: EJG15967.1 and EJG15237.1 and EJG15235.1

45. GTP:pyruvate 2-O-phosphotransferase (rxn00304_c0), EC 2.7.1.40
   Pyruvate + GTP → GDP + Phosphoenolpyruvate + H+  (cytosol)
   Genes: EJG14949.1

46. ATP:GTP 3'-diphosphotransferase (rxn00303_c0), EC 2.7.6.5
   ATP + GTP → Guanosine 5'-triphosphate,3'-diphosphate + AMP + 2 H+  (cytosol)
   Genes: EJG15703.1

47. ATP diphosphate-lyase (cyclizing; 3',5'-cyclic-AMP-forming) (rxn00065_c0), EC 4.6.1.1
   ATP → cAMP + PPi + H+  (cytosol)
   Genes: EJG15182.1

48. GTP phosphohydrolase (vesicle-releasing) (rxn00241_c0), EC 3.6.1.15, 3.6.1.5, 3.6.5.1
   H2O + GTP → Phosphate + GDP + H+  (cytosol)
   Genes: EJG16044.1

49. 5'-Phosphoribosylformylglycinamide:L-glutamine amido-ligase (ADP-forming) (rxn03084_c0), EC 6.3.5.3
   N-Formyl-GAR + H2O + ATP + L-Glutamine → ADP + Phosphate + L-Glutamate + H+ + 5'-Phosphoribosylformylglycinamidine  (cytosol)
   Genes: EJG16037.1 and EJG16040.1 and EJG16038.1

50. 2-(Formamido)-N1-(5-phosphoribosyl)acetamidine cyclo-ligase (ADP-forming) (rxn02937_c0), EC 6.3.3.1
   5'-Phosphoribosylformylglycinamidine + ATP → AIR + ADP + Phosphate + H+  (cytosol)
   Genes: EJG14704.1

51. 5-amino-1-(5-phospho-D-ribosyl)imidazole:carbon-dioxide ligase (ADP-forming) (rxn05114_c0), EC 6.3.4.18
   ATP + H2CO3 + AIR → ADP + Phosphate + H+ + 5-phosphoribosyl-5-carboxyaminoimidazole  (cytosol)
   Genes: EJG15179.1

52. 5-carboxyamino-1-(5-phospho-D-ribosyl)imidazole carboxymutase (rxn05115_c0), EC 5.4.99.18
   5-phosphoribosyl-5-carboxyaminoimidazole ⇌ 5'-Phosphoribosyl-4-carboxy-5-aminoimidazole  (cytosol)
   Genes: EJG15187.1

53. 1-(5-Phosphoribosyl)-5-amino-4-carboxyimidazole:L-aspartate ligase (ADP-forming) (rxn03147_c0), EC 6.3.2.6
   5'-Phosphoribosyl-4-carboxy-5-aminoimidazole + ATP + L-Aspartate → SAICAR + ADP + Phosphate + H+  (cytosol)
   Genes: EJG16034.1

54. 2'-Deoxyadenosine 5'-monophosphate phosphohydrolase (rxn01507_c0), EC 3.1.3.5
   H2O + dAMP → Phosphate + Deoxyadenosine  (cytosol)
   Genes: EJG14146.1 or EJG14716.1 or EJG15971.1 or EJG14720.1

55. Deoxyadenosine aminohydrolase (rxn01858_c0), EC 3.5.4.4
   H2O + H+ + Deoxyadenosine → NH3 + Deoxyinosine  (cytosol)
   Genes: EJG14620.1

56. 2'-Deoxyguanosine 5'-diphosphate:oxidized-thioredoxin 2'-oxidoreductase (rxn05233_c0), EC 1.17.4.1
   GDP + trdrd → H2O + dGDP + trdox  (cytosol)
   Genes: EJG14618.1 or (EJG15967.1 and EJG15237.1 and EJG15235.1)

57. 2'-Deoxyinosine-5'-triphosphate pyrophosphohydrolase (rxn02518_c0), EC 3.6.1.-, 3.6.1.19
   dITP + H2O → dIMP + PPi + 2 H+  (cytosol)
   Genes: EJG15603.1

58. 2'-Deoxyadenosine 5'-triphosphate:oxydized-thioredoxin 2'-oxidoreductase (rxn05232_c0), EC 1.17.4.2
   ATP + trdrd → H2O + dATP + trdox  (cytosol)
   Genes: EJG15770.1

59. 5-hydroxy-2-oxo-4-ureido-2,5-dihydro-1H-imidazole-5-carboxylate carboxy-lyase [(S)-allantoin-forming] (rxn24134_c0), EC 4.1.1.97
   5-Hydroxy-2-oxo-4-ureido-2,5-dihydro-1H-imidazole-5-carboxylate + H+ → (S)-(+)-allantoin + CO2  (cytosol)
   Genes: EJG14647.1

60. rxn04457 (rxn04457_c0)
   5-Hydroxy-2-oxo-4-ureido-2,5-dihydro-1H-imidazole-5-carboxylate → (R)-Allantoin + CO2  (cytosol)

Genes: EJG15138.1, EJG16024.1, EJG14728.1, EJG15830.1, EJG15680.1, EJG15603.1, EJG15703.1, EJG14284.1, EJG14716.1, EJG15971.1, EJG14720.1, EJG14146.1, EJG14949.1, EJG14871.1, EJG15770.1, EJG14703.1, EJG14849.1, EJG15587.1, EJG15198.1, EJG15333.1, EJG14930.1, EJG16034.1, EJG15394.1, EJG15187.1, EJG14333.1, EJG16042.1, EJG15967.1, EJG15237.1, EJG15235.1, EJG15182.1, EJG14704.1, EJG15753.1, EJG14733.1, EJG16044.1, EJG16037.1, EJG16040.1, EJG16038.1, EJG14618.1, EJG15179.1, EJG14620.1, EJG14647.1